Urea cycle in Escherichia coli KTE64
Subsystem of AGORA2 Escherichia coli KTE64, a genome-scale metabolic model of Escherichia coli KTE64, version 2.01. It holds 9 reactions and 20 genes.

reaction | equation | compartment | EC | gene rule | PMID
ACGS: N-acetylglutamate synthase | Acetyl-CoA + L-glutamate -> N-acetyl-L-glutamate(2-) + CoA + H+ | cytosol | 2.3.1.1 | 1182671.3.3056_1.peg | -
ACODAr: Acetylornithine deacetylase, reversible | N(2)-acetyl-L-ornithine + H2O <-> Acetate + Ornithine | cytosol | 3.5.1.14, 3.5.1.16 | 1182671.3.1291.peg or 1182671.3.1781_10.peg or 1182671.3.2886_14.peg or 1182671.3.3621_8.peg | -
GLYAMDTRc: Glycine Amidinotransferase, Cytosolic | L-arginine + Glycine <-> guanidinoacetic acid + Ornithine | cytosol | 2.1.4.1 | A1U1_RS04020 or A1U1_RS01880 or A1U1_RS20750 or A1U1_RS11900 | -
OCBT: ornithine carbamoyltransferase | Carbamoyl phosphate + Ornithine <-> L-citrulline + H+ + phosphate | cytosol | 2.1.3.3 | 1182671.3.4651_21.peg | -
ORNDC: Ornithine Decarboxylase | H+ + Ornithine -> CO2 + Putrescine | cytosol | 4.1.1.17 | (A1U1_RS21680 or WP_000839760.1 or WP_001424153.1 or A1U1_RS09235) or (A1U1_RS09820 or WP_001120711.1) | -
SPMS: Spermidine Synthase | S-Adenosylmethioninamine + Putrescine -> 5-Methylthioadenosine + H+ + Spermidine | cytosol | 2.5.1.16 | WP_000818401.1 or A1U1_RS01345 | -
AGPR: N-acetyl-g-glutamyl-phosphate reductase | 2-acetamido-5-oxopentanoate + NADP+ + phosphate <-> N-acetyl-L-gamma-glutamyl phosphate(3-) + H+ + NADPH | cytosol | 1.2.1.38 | 1182671.3.4333.peg | -
ARGN: Arginase | L-arginine + H2O -> Ornithine + Urea | cytosol | 3.5.3.1 | WP_016240371.1 | -
G5SADs: L-Glutamate 5-Semialdehyde Dehydratase (Spontaneous) | L-Glutamate 5-semialdehyde -> 1-Pyrroline-5-carboxylate + H2O + H+ | cytosol | - | - | -

Genes: 1182671.3.3056_1.peg, 1182671.3.1291.peg, 1182671.3.1781_10.peg, 1182671.3.2886_14.peg, 1182671.3.3621_8.peg, 1182671.3.4333.peg, WP_016240371.1, A1U1_RS04020, A1U1_RS01880, A1U1_RS20750, A1U1_RS11900, 1182671.3.4651_21.peg, A1U1_RS21680, WP_000839760.1, WP_001424153.1, A1U1_RS09235, A1U1_RS09820, WP_001120711.1, WP_000818401.1, A1U1_RS01345